423212.4 (emmamglass/PATHGENN): Glutathione metabolism
Organism: Legionella pneumophila 2300/99 Alcoy
10 reactions and 19 genes.
The model file names no subsystems; reactions are grouped by the subsystem or pathway that their identifiers have in BiGG, VMH, KEGG or MetaCyc, so a group may be only a fragment of its pathway.
Gene identifiers with a prefix, such as mzh:Mzhil_1631, appear to be sequence matches in KEGG and can belong to other species.

1. Glutathione Reductase (Nadph) (rxn32133_c), EC 1.6.4.2, 1.8.1.7
   Oxidized glutathione + NADPH + H+ <-> NADP + 2 GSH  (cytosol)
   Genes: mzh:Mzhil_1631 or llm:llmg_2331 or lpc:LPC_2724

2. Glutathione:L-Amino-Acid 5-Glutamyltransferase (rxn05952_c), EC 2.3.2.2
   GSH + L-Amino acid <-> (5-L-Glutamyl)-L-amino acid + Cys-Gly  (cytosol)
   Genes: lpc:LPC_2751 or amd:AMED_0106

3. Glutathione Gamma-Glutamylaminopeptidase (rxn33431_c), EC 2.3.2.2, 3.4.19.13
   H2O + GSH <-> L-Glutamate + Cys-Gly  (cytosol)
   Genes: lpc:LPC_2751 or amd:AMED_0106

4. Gamma-Glutamylcysteine Synthetase (rxn27893_c), EC 6.3.2.2
   ATP + L-Glutamate + L-Cysteine -> ADP + Phosphate + H+ + gamma-Glutamylcysteine  (cytosol)
   Genes: lpn:lpg1847 or lpa:lpa_03967 or lpu:LPE509_02602 or deu:DBW_0408 or cia:BEN51_09630

5. Glutathione Synthase (rxn27892_c), EC 6.3.2.3
   gamma-Glutamylcysteine + ATP + Glycine -> ADP + Phosphate + GSH + H+  (cytosol)
   Genes: lpu:LPE509_01339

6. (5-Glutamyl)-peptide:amino-acid 5-glutamyltransferase (rxn11997_c), EC 2.3.2.2
   R-S-Glutathione + H2O <-> R-S-Cysteinylglycine + L-Glutamate  (cytosol)
   Genes: lpc:LPC_2751 or amd:AMED_0106

7. Cytosol Aminopeptidase (rxn31689_c), EC 3.4.11.1, 3.4.11.2, 3.4.11.23
   H2O + R-S-Cysteinylglycine <-> R-S-Alanine + Glycine  (cytosol)
   Genes: lpa:lpa_04082 or lpa:lpa_03850 or lpc:LPC_0916 or lpa:lpa_03854

8. L-cysteinylglycine dipeptidase (rxn32991_c), EC 3.4.11.1, 3.4.11.2, 3.4.11.23
   H2O + Cys-Gly <-> Glycine + L-Cysteine  (cytosol)
   Genes: lpa:lpa_04082 or lpa:lpa_03850 or lpc:LPC_0916 or lpa:lpa_03854

9. Isocitrate Dehydrogenase (Nadp+) (rxn33806_c), EC 1.1.1.42
   NADP + Isocitrate -> NADPH + CO2 + 2-Oxoglutarate  (cytosol)
   Genes: btr:BT_2082 or lpm:LP6_0800

10. S-adenosylmethioninamine:cadaverine 3-aminopropyltransferase (rxn12049_c), EC 2.5.1.16
   Cadaverine + S-Adenosylmethioninamine <-> Aminopropylcadaverine + H+ + 5-Methylthioadenosine  (cytosol)
   Genes: cohn:KCTCHS21_35420 or lha:LHA_1447

Genes: mzh:Mzhil_1631, llm:llmg_2331, lpc:LPC_2724, lpu:LPE509_01339, lpn:lpg1847, lpa:lpa_03967, lpu:LPE509_02602, deu:DBW_0408, cia:BEN51_09630, lpc:LPC_2751, amd:AMED_0106, lpa:lpa_04082, lpa:lpa_03850, lpc:LPC_0916, lpa:lpa_03854, btr:BT_2082, lpm:LP6_0800, cohn:KCTCHS21_35420, lha:LHA_1447